SRR9220767.asm1 (Gibbons-Lab/2021_microbiome_course_data): Xylan Metabolism
Organism: an organism or community that the file does not name
4 reactions and 1 gene.
The model file names no subsystems; reactions are grouped by the subsystem or pathway that their identifiers have in BiGG, VMH, KEGG or MetaCyc, so a group may be only a fragment of its pathway.

1. Alpha-glucuronidase, de-branching xylan
   H2O + Xylan (4 backbone units, 1 glcur side chain) ⇌ D-Glucuronate + Xylotetraose  (cytosol)
   MetaNetX MNXR100232

2. Exo-xylosidase
   3 H2O + Xylotetraose ⇌ 4 D-Xylose  (cytosol)
   Genes: k141_25_196
   MetaNetX MNXR105258

3. Exo-xylosidase
   2 H2O + Xylotriose ⇌ 3 D-Xylose  (cytosol)
   Genes: k141_25_196
   MetaNetX MNXR105259

4. Exo-xylosidase
   H2O + Xylobiose ⇌ 2 D-Xylose  (cytosol)
   Genes: k141_25_196
   MetaNetX MNXR105260